Transport, Outer Membrane in an organism or community that the file does not name
Subsystem of SRR9275400.asm1 (Gibbons-Lab/2021_microbiome_course_data), a genome-scale metabolic model of an organism or community that the file does not name. It holds 41 reactions and 8 genes.
The model file names no subsystems; reactions are grouped by the subsystem or pathway that their identifiers have in BiGG, VMH, KEGG or MetaCyc, so a group may be only a fragment of its pathway.

1. 2 5 diketo D gluconate transport via diffusion  extracellular to periplasm (25DKGLCNtex)
   2,5-diketo-D-gluconate [extracellular space] <=> 2,5-diketo-D-gluconate [periplasm]

2. Ketogluconate transport via diffusion  extracellular to periplasm (2DHGLCNtex)
   2-Dehydro-D-gluconate [extracellular space] <=> 2-Dehydro-D-gluconate [periplasm]

3. 3-methylbutanoic acid transport via diffusion (extracellular to periplasm) (3MBtex)
   3-Methylbutanoic acid [extracellular space] <=> 3-Methylbutanoic acid [periplasm]

4. 4 Oxopentanoate transport via diffusion (4OXPTNtex)
   4 Oxopentanoate [extracellular space] <=> 4 Oxopentanoate [periplasm]

5. Ampicilin transport  extracellular (APCtex)
   Ampicillin [extracellular space] <=> Ampicillin [periplasm]

6. L Carnosine transport via diffusion  extracellular to periplasm (CARNtex)
   L-Carnosine [extracellular space] <=> L-Carnosine [periplasm]

7. Chloramphenicol transport via TolC system (CMtpp)
   Chloramphenicol [periplasm] + H+ [periplasm] => Chloramphenicol [extracellular space] + H+ [cytosol]
   Genes: k79_36_65 or (k79_272_95 and k79_283_51) or (k79_272_95 and k79_283_50 and k79_95_46)

8. Co transport via diffusion (extracellular to periplasm) (COt_1)
   Carbon monoxide [extracellular space] <=> Carbon monoxide [periplasm]
   Genes: none (spontaneous)

9. Doxorubicin transport via TolC system (DOXRBCNtpp)
   Doxorubicin [periplasm] + H+ [periplasm] => Doxorubicin [extracellular space] + H+ [cytosol]
   Genes: k79_272_95 and k79_283_51

10. Ferric-dicitrate transport via ton system (extracellular) (FE3DCITtonex)
   Fe(III)dicitrate [extracellular space] + H+ [periplasm] => Fe(III)dicitrate [periplasm] + H+ [cytosol]
   Genes: k79_245_35

11. Fe-enterobactin transport via ton system (extracellular) (FEENTERtonex)
   Fe-enterobactin [extracellular space] + H+ [periplasm] => Fe-enterobactin [periplasm] + H+ [cytosol]
   Genes: k79_38_43

12. Fusidic acid transport via TolC system (FUSAtpp)
   Fusidic acid [periplasm] + H+ [periplasm] => Fusidic acid [extracellular space] + H+ [cytosol]
   Genes: k79_272_95 and k79_283_51

13. Bicarbonate transport via diffusion (extracellular to periplasm) (HCO3tex)
   Bicarbonate [extracellular space] <=> Bicarbonate [periplasm]

14. Heptanoate transport via diffusion  extracellular to periplasm (HPAtexi)
   Heptanoate [extracellular space] => Heptanoate [periplasm]

15. Maltohexaose transport via diffusion (extracellular to periplasm) irreversible (MALTHXtexi)
   Maltohexaose [extracellular space] => Maltohexaose [periplasm]

16. MaltoseMaltotriose transport via diffusion (extracellular to periplasm) irreversible (MALTtexi)
   Maltose [extracellular space] => Maltose [periplasm]

17. 1-O-methyl-Beta-D-glucuronate via diffusion (extracellular) (METGLCURtex)
   1-O-methyl-Beta-D-glucuronate [extracellular space] <=> 1-O-methyl-Beta-D-glucuronate [periplasm]

18. M xylene  outer membrane porin transport (M_Xylt1)
   M-Xylene [extracellular space] <=> M-Xylene [periplasm]

19. Nitrogen exchange, diffusion (extra-organism to periplasm) (N2tex)
   Nitrogen [extracellular space] <=> Nitrogen [periplasm]

20. Phenylethanol transport difusion (PEALtex)
   Phenylethyl alcohol [extracellular space] <=> Phenylethyl alcohol [periplasm]

21. 7 Phenylheptanoic acid transport via diffusion  extracellular to periplasm (PHEHPAtexi)
   7 Phenylheptanoic acid [extracellular space] => 7 Phenylheptanoic acid [periplasm]

22. 6 Phenylhexanoic transport via diffusion  extracellular to periplasm (PHEHXAtexi)
   6 Phenylhexanoic acid [extracellular space] => 6 Phenylhexanoic acid [periplasm]

23. 8 Phenyloctanoic acid transport via diffusion  extracellular to periplasm (PHEOCTAtexi)
   8 Phenyloctanoic acid [extracellular space] => 8 Phenyloctanoic acid [periplasm]

24. 5 Phenylvaleric acid transport via diffusion  extracellular to periplasm (PHEPTtexi)
   5 phenylvaleric acid [extracellular space] => 5 phenylvaleric acid [periplasm]

25. Pentanoate transport via diffusion (extracellular to periplasm) (PTAtex)
   Pentanoate [extracellular space] <=> Pentanoate [periplasm]

26. P xylene  outer membrane porin transport (P_Xylt1)
   P-methyltoluene [extracellular space] <=> P-methyltoluene [periplasm]

27. R 3 Hydroxy acid transport diffusion C50  extracellular to periplasm (RHA50tex)
   3 Hydroxypentanoic acid [periplasm] <=> 3 Hydroxypentanoic acid [extracellular space]

28. R 3 Hydroxy acid transport diffusion C70  extracellular to periplasm (RHA70tex)
   3 hydroxyheptanoic acid [periplasm] <=> 3 hydroxyheptanoic acid [extracellular space]

29. R 3 Hydroxyphenyl acid transport diffusion C50  extracellularperiplasm (RHAP50tex)
   3 Hydroxy 5 phenylpentanoic acic [periplasm] <=> 3 Hydroxy 5 phenylpentanoic acic [extracellular space]

30. R 3 Hydroxyphenyl acid transport diffusion C60  extracellularperiplasm (RHAP60tex)
   3 Hydroxy 6 phenylhexanoic acid [periplasm] <=> 3 Hydroxy 6 phenylhexanoic acid [extracellular space]

31. R 3 Hydroxyphenyl acid transport diffusion C70  extracellularperiplasm (RHAP70tex)
   3 Hydroxy 7 phenylheptanoic acid [periplasm] <=> 3 Hydroxy 7 phenylheptanoic acid [extracellular space]

32. R 3 Hydroxyphenyl acid transport diffusion C80  extracellularperiplasm (RHAP80tex)
   3 Hydroxy 8 phenyloctanoic acid [periplasm] <=> 3 Hydroxy 8 phenyloctanoic acid [extracellular space]

33. Salmochelin S4 Fe III transport via ton system extracellular (SALCHS4FEtonex)
   H+ [periplasm] + Salmochelin-S4-Fe-III [extracellular space] => H+ [cytosol] + Salmochelin-S4-Fe-III [periplasm]
   Genes: k79_233_41 or k79_245_35

34. Siroheme ton dependend transport system  extracellular to periplasm (SHEMEtonex)
   H+ [periplasm] + Siroheme [extracellular space] => H+ [cytosol] + Siroheme [periplasm]
   Genes: k79_38_43

35. Trinitrotoluene transport via diffusion  extracellular to periplasm  irreversible (TNTtex)
   2 4 6 Trinitrotoluene [extracellular space] => 2 4 6 Trinitrotoluene [periplasm]

36. Toluene  outer membrane porin transport (TOLtex)
   Toluene [extracellular space] <=> Toluene [periplasm]

37. Tetracycline transport via TolC system (TTRCYCtpp)
   H+ [periplasm] + Tetracycline [periplasm] => H+ [cytosol] + Tetracycline [extracellular space]
   Genes: k79_36_65 or (k79_272_95 and k79_283_51) or (k79_272_95 and k79_283_50 and k79_95_46)

38. Novobiocin transport via diffusion (extracellular to periplasm) (NOVBCNtex)
   Novobiocin [extracellular space] <=> Novobiocin [periplasm]
   Genes: none (spontaneous)

39. Novobiocin transport via TolC system (NOVBCNtpp)
   H+ [periplasm] + Novobiocin [periplasm] => H+ [cytosol] + Novobiocin [extracellular space]
   Genes: k79_272_95 and k79_283_51

40. Protoheme transport irreversible out via diffusion (periplasm to extracellular) (PHEMEtiex)
   Protoheme [periplasm] => Protoheme [extracellular space]

41. Heme ton dependend transport system  extracellular to periplasm (PHEMEtonex)
   H+ [periplasm] + Protoheme [extracellular space] => H+ [cytosol] + Protoheme [periplasm]
   Genes: k79_38_43